# Biosynthesis of cofactors - Bradyrhizobium ottawaense (part 2 of 2)
KEGG pathway bot01240
Organism: Bradyrhizobium ottawaense (Prokaryotes > Bacteria > Alphaproteobacteria > Bradyrhizobium)
Genes are placed on KEGG's reference pathway by orthology. The organism may not use every step.

Riboflavin biosynthesis, plants and bacteria, GTP => riboflavin/FMN/FAD (module M00125, partly present)
(4) 5-Amino-6-(5'-phospho-D-ribitylamino)uracil => 5-Amino-6-(1-D-ribitylamino)uracil. Reaction R07280. No gene is listed for this step.
(5) New starting compound: D-Ribulose 5-phosphate => L-3,4-Dihydroxybutan-2-one 4-phosphate. D-Ribulose 5-phosphate <=> L-3,4-Dihydroxybutan-2-one 4-phosphate + Formate (R07281, EC 4.1.99.12). Catalysed by 3,4-dihydroxy 2-butanone 4-phosphate synthase / GTP cyclohydrolase II: ribB.
(6) 5-Amino-6-(1-D-ribitylamino)uracil + L-3,4-Dihydroxybutan-2-one 4-phosphate => 6,7-Dimethyl-8-(D-ribityl)lumazine. 5-Amino-6-(1-D-ribitylamino)uracil + L-3,4-Dihydroxybutan-2-one 4-phosphate <=> 6,7-Dimethyl-8-(D-ribityl)lumazine + 2 H2O + Orthophosphate (R04457, EC 2.5.1.78). Catalysed by 6,7-dimethyl-8-ribityllumazine synthase: CIT37_17935, ribH (CIT37_28990).
(7) 6,7-Dimethyl-8-(D-ribityl)lumazine => Riboflavin. 2 6,7-Dimethyl-8-(D-ribityl)lumazine <=> Riboflavin + 5-Amino-6-(1-D-ribitylamino)uracil (R00066, EC 2.5.1.9). Catalysed by riboflavin synthase: CIT37_28985.
(8) Riboflavin => FMN. ATP + Riboflavin <=> ADP + FMN (R00549, EC 2.7.1.26). Catalysed by riboflavin kinase / FMN adenylyltransferase: CIT37_17795.
(9) FMN => FAD. ATP + FMN <=> Diphosphate + FAD (R00161, EC 2.7.7.2). Catalysed by riboflavin kinase / FMN adenylyltransferase: CIT37_17795.

Pimeloyl-ACP biosynthesis, BioC-BioH pathway, malonyl-ACP => pimeloyl-ACP (module M00572, partly present)
(1) Malonyl-[acyl-carrier protein] => Malonyl-[acp] methyl ester. Reaction R09543. No gene is listed for this step.
(2) Malonyl-[acp] methyl ester => 3-Ketoglutaryl-[acp] methyl ester. Malonyl-[acp] methyl ester + Malonyl-[acyl-carrier protein] <=> 3-Ketoglutaryl-[acp] methyl ester + CO2 + Acyl-carrier protein (R10115, EC 2.3.1.179, 2.3.1.41). Catalysed by 3-oxoacyl-[acyl-carrier-protein] synthase I: fabB (CIT37_10395); 3-oxoacyl-[acyl-carrier-protein] synthase II: fabF (CIT37_33625), CIT37_34880, CIT37_34885, fabF (CIT37_35545), fabF (CIT37_41075).
(3) 3-Ketoglutaryl-[acp] methyl ester => 3-Hydroxyglutaryl-[acp] methyl ester. 3-Ketoglutaryl-[acp] methyl ester + NADPH + H+ <=> 3-Hydroxyglutaryl-[acp] methyl ester + NADP+ (R10116, EC 1.1.1.100). Catalysed by 3-oxoacyl-[acyl-carrier protein] reductase: CIT37_04065, CIT37_06000, CIT37_06005, CIT37_07100, CIT37_14120, CIT37_16820, CIT37_21260, CIT37_24390, fabG (CIT37_33635), CIT37_38450, CIT37_39870.
(4) 3-Hydroxyglutaryl-[acp] methyl ester => Enoylglutaryl-[acp] methyl ester. 3-Hydroxyglutaryl-[acp] methyl ester <=> Enoylglutaryl-[acp] methyl ester + H2O (R10117, EC 4.2.1.59). Catalysed by 3-hydroxyacyl-[acyl-carrier-protein] dehydratase: fabZ (CIT37_29940), CIT37_34875.
(5) Enoylglutaryl-[acp] methyl ester => Glutaryl-[acp] methyl ester. Enoylglutaryl-[acp] methyl ester + NADPH + H+ <=> Glutaryl-[acp] methyl ester + NADP+ (R10118, EC 1.3.1.10). Catalysed by enoyl-[acyl-carrier protein] reductase I: fabI (CIT37_10390), fabI (CIT37_31505), fabI (CIT37_40430).
(6) Glutaryl-[acp] methyl ester => 3-Ketopimeloyl-[acp] methyl ester. Glutaryl-[acp] methyl ester + Malonyl-[acyl-carrier protein] <=> 3-Ketopimeloyl-[acp] methyl ester + CO2 + Acyl-carrier protein (R10119, EC 2.3.1.179, 2.3.1.41). Catalysed by 3-oxoacyl-[acyl-carrier-protein] synthase I: fabB; 3-oxoacyl-[acyl-carrier-protein] synthase II: fabF, CIT37_34880, CIT37_34885.
(7) 3-Ketopimeloyl-[acp] methyl ester => 3-Hydroxypimeloyl-[acp] methyl ester. 3-Ketopimeloyl-[acp] methyl ester + NADPH + H+ <=> 3-Hydroxypimeloyl-[acp] methyl ester + NADP+ (R10120, EC 1.1.1.100). Catalysed by 3-oxoacyl-[acyl-carrier protein] reductase: CIT37_04065, CIT37_06000, CIT37_06005, CIT37_07100, CIT37_14120, CIT37_16820, CIT37_21260, CIT37_24390, fabG, CIT37_38450, CIT37_39870.
(8) 3-Hydroxypimeloyl-[acp] methyl ester => Enoylpimeloyl-[acp] methyl ester. 3-Hydroxypimeloyl-[acp] methyl ester <=> Enoylpimeloyl-[acp] methyl ester + H2O (R10121, EC 4.2.1.59). Catalysed by 3-hydroxyacyl-[acyl-carrier-protein] dehydratase: fabZ, CIT37_34875.
(9) Enoylpimeloyl-[acp] methyl ester => Pimeloyl-[acyl-carrier protein] methyl ester. Enoylpimeloyl-[acp] methyl ester + NADPH + H+ <=> Pimeloyl-[acyl-carrier protein] methyl ester + NADP+ (R10122, EC 1.3.1.10). Catalysed by enoyl-[acyl-carrier protein] reductase I: fabI.
(10) Pimeloyl-[acyl-carrier protein] methyl ester => Pimeloyl-[acyl-carrier protein]. Reaction R09725. No gene is listed for this step.

NAD biosynthesis, tryptophan => quinolinate => NAD (module M00912, partly present)
(1) L-Tryptophan => L-Formylkynurenine. L-Tryptophan + Oxygen <=> L-Formylkynurenine (R00678, EC 1.13.11.11). Catalysed by tryptophan 2,3-dioxygenase: kynA (CIT37_33230).
(2) L-Formylkynurenine => L-Kynurenine. L-Formylkynurenine + H2O <=> Formate + L-Kynurenine (R01959, EC 3.5.1.9). Catalysed by arylformamidase: CIT37_33235.
(3) L-Kynurenine => 3-Hydroxy-L-kynurenine. Reaction R01960. No gene is listed for this step.
(4) 3-Hydroxy-L-kynurenine => 3-Hydroxyanthranilate. 3-Hydroxy-L-kynurenine + H2O <=> 3-Hydroxyanthranilate + L-Alanine (R02668, EC 3.7.1.3). Catalysed by kynureninase: kynU (CIT37_33225).
(5) 3-Hydroxyanthranilate => 2-Amino-3-carboxymuconate semialdehyde. Reaction R02665. No gene is listed for this step.
(6) 2-Amino-3-carboxymuconate semialdehyde => Quinolinate. Quinolinate + H2O <=> 2-Amino-3-carboxymuconate semialdehyde (R04293). Non-enzymatic.
(7) Quinolinate => Nicotinate D-ribonucleotide. Reaction R03348 (nadC), as in step 3 of module M00115.
(8) Nicotinate D-ribonucleotide => Deamino-NAD+. Reaction R03005 (CIT37_12310), as in step 4 of module M00115.
(9) Deamino-NAD+ => NAD+. Reaction R00189 (CIT37_35025), as in step 5 of module M00115. Alternatively: Reaction R00257 (CIT37_31155), as in step 5 of module M00115.

Ubiquinone biosynthesis, O2-independent, prokaryotes, chorismate (+ polyprenyl-PP) => ubiquinol (module M00989, partly present)
(1) Chorismate <=> 4-Hydroxybenzoate. Reaction R01302. No gene is listed for this step.
(2) 4-Hydroxybenzoate + all-trans-Polyprenyl diphosphate => 4-Hydroxy-3-polyprenylbenzoate. all-trans-Polyprenyl diphosphate + 4-Hydroxybenzoate <=> 4-Hydroxy-3-polyprenylbenzoate + Diphosphate (R05000, EC 2.5.1.39). Catalysed by 4-hydroxybenzoate polyprenyltransferase: ubiA (CIT37_17590).
(3) 4-Hydroxy-3-polyprenylbenzoate => 2-Polyprenylphenol. 2-Polyprenylphenol + CO2 <=> 4-Hydroxy-3-polyprenylbenzoate (R04985, EC 4.1.1.98). Catalysed by 4-hydroxy-3-polyprenylbenzoate decarboxylase: CIT37_22710; flavin prenyltransferase: CIT37_22705, CIT37_36565.
(4) 2-Polyprenylphenol => 2-Polyprenyl-6-hydroxyphenol. 2-Polyprenylphenol + Prephenate + Acceptor <=> 2-Polyprenyl-6-hydroxyphenol + Phenylpyruvate + CO2 + Reduced acceptor (R13439, EC 1.97.1.15). Catalysed by 2-(all-trans-polyprenyl)phenol 6-hydroxylase (prephenate) UbiU: CIT37_22720; 2-(all-trans-polyprenyl)phenol 6-hydroxylase (prephenate) UbiV: CIT37_22725.
(5) 2-Polyprenyl-6-hydroxyphenol => 2-Polyprenyl-6-methoxyphenol. 2-Polyprenyl-6-hydroxyphenol + S-Adenosyl-L-methionine <=> 2-Polyprenyl-6-methoxyphenol + S-Adenosyl-L-homocysteine (R08769, EC 2.1.1.222). Catalysed by 2-polyprenyl-6-hydroxyphenyl methylase / 3-demethylubiquinone-9 3-methyltransferase: ubiG (CIT37_13685).
(6) 2-Polyprenyl-6-methoxyphenol => 2-Methoxy-6-all-trans-polyprenyl-1,4-benzoquinol. 2-Polyprenyl-6-methoxyphenol + Prephenate + Acceptor <=> 2-Methoxy-6-all-trans-polyprenyl-1,4-benzoquinol + Phenylpyruvate + CO2 + Reduced acceptor (R13440, EC 1.97.1.15). Catalysed by 2-(all-trans-polyprenyl)phenol 6-hydroxylase (prephenate) UbiU: CIT37_22720; 2-(all-trans-polyprenyl)phenol 6-hydroxylase (prephenate) UbiV: CIT37_22725.
(7) 2-Methoxy-6-all-trans-polyprenyl-1,4-benzoquinol => 5-Methoxy-2-methyl-3-(all-trans-polyprenyl)benzene-1,4-diol. S-Adenosyl-L-methionine + 2-Methoxy-6-all-trans-polyprenyl-1,4-benzoquinol <=> S-Adenosyl-L-homocysteine + 5-Methoxy-2-methyl-3-(all-trans-polyprenyl)benzene-1,4-diol (R09737, EC 2.1.1.201). Catalysed by demethylmenaquinone methyltransferase / 2-methoxy-6-polyprenyl-1,4-benzoquinol methylase: ubiE (CIT37_10450).
(8) 5-Methoxy-2-methyl-3-(all-trans-polyprenyl)benzene-1,4-diol => 3-Demethylubiquinol. 5-Methoxy-2-methyl-3-(all-trans-polyprenyl)benzene-1,4-diol + Prephenate + Acceptor <=> 3-Demethylubiquinol + Phenylpyruvate + CO2 + Reduced acceptor (R13441, EC 1.97.1.15). Catalysed by 2-(all-trans-polyprenyl)phenol 6-hydroxylase (prephenate) UbiU: CIT37_22720; 2-(all-trans-polyprenyl)phenol 6-hydroxylase (prephenate) UbiV: CIT37_22725.
(9) 3-Demethylubiquinol => Ubiquinol. S-Adenosyl-L-methionine + 3-Demethylubiquinol <=> S-Adenosyl-L-homocysteine + Ubiquinol (R12657, EC 2.1.1.64). Catalysed by 2-polyprenyl-6-hydroxyphenyl methylase / 3-demethylubiquinone-9 3-methyltransferase: ubiG.

De novo pyrimidine biosynthesis, glutamine (+ PRPP) => UMP (module M00051, partly present)
(1) L-Glutamine => Carbamoyl phosphate. 2 ATP + L-Glutamine + HCO3- + H2O <=> 2 ADP + Orthophosphate + L-Glutamate + Carbamoyl phosphate (R00575, EC 6.3.5.5). Catalysed by carbamoyl-phosphate synthase large subunit: carB (CIT37_18345); carbamoyl-phosphate synthase small subunit: carA (CIT37_18375).
(2) Carbamoyl phosphate => N-Carbamoyl-L-aspartate. Carbamoyl phosphate + L-Aspartate <=> Orthophosphate + N-Carbamoyl-L-aspartate (R01397, EC 2.1.3.2). Catalysed by aspartate carbamoyltransferase catalytic subunit: CIT37_28630.
(3) N-Carbamoyl-L-aspartate => (S)-Dihydroorotate. (S)-Dihydroorotate + H2O <=> N-Carbamoyl-L-aspartate (R01993, EC 3.5.2.3). Catalysed by dihydroorotase: CIT37_14180, CIT37_28625, CIT37_33585, CIT37_40920.
(4) (S)-Dihydroorotate => Orotate. (S)-Dihydroorotate + Quinone <=> Orotate + Hydroquinone (R01868, EC 1.3.5.2). Catalysed by dihydroorotate dehydrogenase: CIT37_08595.
(5) Orotate + 5-Phospho-alpha-D-ribose 1-diphosphate => Orotidine 5'-phosphate. Orotidine 5'-phosphate + Diphosphate <=> Orotate + 5-Phospho-alpha-D-ribose 1-diphosphate (R01870, EC 2.4.2.10). Catalysed by orotate phosphoribosyltransferase: pyrE (CIT37_08495).
(6) Orotidine 5'-phosphate => UMP. Orotidine 5'-phosphate <=> UMP + CO2 (R00965, EC 4.1.1.23). Catalysed by orotidine-5'-phosphate decarboxylase: pyrF (CIT37_10965).

Thiamine biosynthesis, prokaryotes, AIR (+ DXP/glycine) => TMP/TPP (module M00895, partly present)
(1) Sulfur-carrier protein => Adenylyl-[sulfur-carrier protein]. Reaction R07459. No gene is listed for this step.
(2) Adenylyl-[sulfur-carrier protein] => Thiocarboxy-[sulfur-carrier protein]. Reaction R07461. No gene is listed for this step.
(3) New starting compound: Glycine => Iminoglycine. Glycine + Oxygen <=> Iminoglycine + Hydrogen peroxide (R07463, EC 1.4.3.19). Catalysed by glycine oxidase: CIT37_21335.
(4) 1-Deoxy-D-xylulose 5-phosphate + Iminoglycine + Thiocarboxy-[sulfur-carrier protein] => 2-[(2R,5Z)-2-Carboxy-4-methylthiazol-5(2H)-ylidene]ethyl phosphate. 1-Deoxy-D-xylulose 5-phosphate + Iminoglycine + Thiocarboxy-[sulfur-carrier protein] <=> 2-[(2R,5Z)-2-Carboxy-4-methylthiazol-5(2H)-ylidene]ethyl phosphate + Sulfur-carrier protein + 2 H2O (R10247, EC 2.8.1.10). Catalysed by thiazole synthase: CIT37_21325.
(5) 2-[(2R,5Z)-2-Carboxy-4-methylthiazol-5(2H)-ylidene]ethyl phosphate => 2-(2-Carboxy-4-methylthiazol-5-yl)ethyl phosphate. Reaction R09977. No gene is listed for this step.
(6) New starting compound: Aminoimidazole ribotide => 4-Amino-2-methyl-5-(phosphooxymethyl)pyrimidine. Aminoimidazole ribotide + S-Adenosyl-L-methionine <=> 4-Amino-2-methyl-5-(phosphooxymethyl)pyrimidine + 5'-Deoxyadenosine + L-Methionine + Formate + CO (R03472, EC 4.1.99.17). Catalysed by phosphomethylpyrimidine synthase: thiC (CIT37_21315).
(7) 4-Amino-2-methyl-5-(phosphooxymethyl)pyrimidine => 4-Amino-5-hydroxymethyl-2-methylpyrimidine diphosphate. ATP + 4-Amino-2-methyl-5-(phosphooxymethyl)pyrimidine <=> ADP + 4-Amino-5-hydroxymethyl-2-methylpyrimidine diphosphate (R04509, EC 2.7.4.7). Catalysed by hydroxymethylpyrimidine/phosphomethylpyrimidine kinase: thiD (CIT37_24775).
(8) 4-Amino-5-hydroxymethyl-2-methylpyrimidine diphosphate + 2-(2-Carboxy-4-methylthiazol-5-yl)ethyl phosphate => Thiamin monophosphate. 4-Amino-5-hydroxymethyl-2-methylpyrimidine diphosphate + 2-(2-Carboxy-4-methylthiazol-5-yl)ethyl phosphate <=> Thiamin monophosphate + Diphosphate + CO2 (R10712, EC 2.5.1.3). Catalysed by thiamine-phosphate pyrophosphorylase: CIT37_05880, CIT37_21320.
(9) Thiamin monophosphate => Thiamin diphosphate. ATP + Thiamin monophosphate <=> ADP + Thiamin diphosphate (R00617, EC 2.7.4.16). Catalysed by thiamine-monophosphate kinase: thiL (CIT37_29000).

Pyridoxal phosphate biosynthesis, erythrose-4P => pyridoxal-P (module M00124, partly present)
(1) D-Erythrose 4-phosphate <=> 4-Phospho-D-erythronate. Reaction R01825. No gene is listed for this step.
(2) 4-Phospho-D-erythronate <=> 2-Oxo-3-hydroxy-4-phosphobutanoate. Reaction R04210. No gene is listed for this step.
(3) 2-Oxo-3-hydroxy-4-phosphobutanoate <=> O-Phospho-4-hydroxy-L-threonine. O-Phospho-4-hydroxy-L-threonine + 2-Oxoglutarate <=> 2-Oxo-3-hydroxy-4-phosphobutanoate + L-Glutamate (R05085, EC 2.6.1.52). Catalysed by phosphoserine aminotransferase: CIT37_18225.
(4) O-Phospho-4-hydroxy-L-threonine => 2-Amino-3-oxo-4-phosphonooxybutyrate. O-Phospho-4-hydroxy-L-threonine + NAD+ <=> 2-Amino-3-oxo-4-phosphonooxybutyrate + NADH + H+ (R05681, EC 1.1.1.262). Catalysed by 4-hydroxythreonine-4-phosphate dehydrogenase: CIT37_32295, pdxA (CIT37_33540).
(5) 2-Amino-3-oxo-4-phosphonooxybutyrate => 3-Amino-2-oxopropyl phosphate. 2-Amino-3-oxo-4-phosphonooxybutyrate <=> 3-Amino-2-oxopropyl phosphate + CO2 (R07406, EC 1.1.1.262). Catalysed by 4-hydroxythreonine-4-phosphate dehydrogenase: CIT37_32295, pdxA.
(6) 3-Amino-2-oxopropyl phosphate => Pyridoxine phosphate. 3-Amino-2-oxopropyl phosphate + 1-Deoxy-D-xylulose 5-phosphate <=> Pyridoxine phosphate + Orthophosphate + 2 H2O (R05838, EC 2.6.99.2). Catalysed by pyridoxine 5-phosphate synthase: CIT37_28785.
(7) Pyridoxine phosphate => Pyridoxal phosphate. Pyridoxine phosphate + Oxygen <=> Hydrogen peroxide + Pyridoxal phosphate (R00278, EC 1.4.3.5). Catalysed by pyridoxamine 5'-phosphate oxidase: pdxH (CIT37_40455).

C1-unit interconversion, prokaryotes (module M00140, partly present)
(1) Tetrahydrofolate => 5,10-Methylenetetrahydrofolate. 5,10-Methylenetetrahydrofolate + Glycine + H2O <=> Tetrahydrofolate + L-Serine (R00945, EC 2.1.2.1). Catalysed by glycine hydroxymethyltransferase: glyA (CIT37_28970).
(2) 5,10-Methylenetetrahydrofolate <=> 5,10-Methenyltetrahydrofolate. 5,10-Methylenetetrahydrofolate + NADP+ <=> 5,10-Methenyltetrahydrofolate + NADPH (R01220, EC 1.5.1.5). Catalysed by methylenetetrahydrofolate dehydrogenase (NADP+) / methenyltetrahydrofolate cyclohydrolase: folD (CIT37_11685), folD (CIT37_38010).
(3) 5,10-Methenyltetrahydrofolate <=> 10-Formyltetrahydrofolate. 5,10-Methenyltetrahydrofolate + H2O <=> 10-Formyltetrahydrofolate + H+ (R01655, EC 3.5.4.9). Catalysed by methylenetetrahydrofolate dehydrogenase (NADP+) / methenyltetrahydrofolate cyclohydrolase: folD.
(4) 10-Formyltetrahydrofolate => Tetrahydrofolate. Reaction R00943. No gene is listed for this step.

Further reactions
  Demethylmenaquinol => Menaquinol. Demethylmenaquinol + S-Adenosyl-L-methionine <=> Menaquinol + S-Adenosyl-L-homocysteine (R09736, EC 2.1.1.163). Catalysed by demethylmenaquinone methyltransferase / 2-methoxy-6-polyprenyl-1,4-benzoquinol methylase: ubiE.
  2-Polyprenyl-6-methoxyphenol => 2-Methoxy-6-all-trans-polyprenyl-1,4-benzoquinol. 2-Polyprenyl-6-methoxyphenol + Oxygen <=> 2-Methoxy-6-all-trans-polyprenyl-1,4-benzoquinol + H2O (R12658, EC 1.14.13.-). Catalysed by 2-octaprenyl-6-methoxyphenol hydroxylase: CIT37_11380, CIT37_30960.
  Coproporphyrin III => Fe-coproporphyrin III. Fe-coproporphyrin III + 2 H+ <=> Coproporphyrin III + Fe2+ (R11329, EC 4.99.1.9). Catalysed by protoporphyrin/coproporphyrin ferrochelatase: hemH.
  Glycine => 5-Aminolevulinate. Succinyl-CoA + Glycine <=> 5-Aminolevulinate + CoA + CO2 (R00830, EC 2.3.1.37). Catalysed by 5-aminolevulinate synthase: hemA (CIT37_16115).
  Sirohydrochlorin => Siroheme. Siroheme + 2 H+ <=> Fe2+ + Sirohydrochlorin (R02864, EC 4.99.1.4). Catalysed by uroporphyrin-III C-methyltransferase / precorrin-2 dehydrogenase / sirohydrochlorin ferrochelatase: cysG.
  D-Glucose 1-phosphate => UDP-glucose. UTP + D-Glucose 1-phosphate <=> Diphosphate + UDP-glucose (R00289, EC 2.7.7.9). Catalysed by UTP--glucose-1-phosphate uridylyltransferase: CIT37_05980.
  UDP-glucose => UDP-glucuronate. UDP-glucose + H2O + 2 NAD+ <=> UDP-glucuronate + 2 NADH + 2 H+ (R00286, EC 1.1.1.22). Catalysed by UDPglucose 6-dehydrogenase: CIT37_08470.
  L-Gulonate => L-Gulono-1,4-lactone. L-Gulono-1,4-lactone + H2O <=> L-Gulonate (R02933, EC 3.1.1.17). Catalysed by gluconolactonase: CIT37_02115, CIT37_12530, CIT37_21120, CIT37_22355, CIT37_22735, CIT37_38805, CIT37_39480, CIT37_39520.
  Thiamin monophosphate => Thiamine. Thiamin monophosphate + H2O <=> Thiamine + Orthophosphate (R02135, EC 3.1.3.1). Catalysed by alkaline phosphatase: CIT37_11835.
  3-Aminopropanal => beta-Alanine. 3-Aminopropanal + NAD+ + H2O <=> beta-Alanine + NADH + H+ (R00904, EC 1.2.1.3). Catalysed by aldehyde dehydrogenase (NAD+): CIT37_17205, CIT37_39485.
  8-Amino-7-(carboxyamino)nonanoate => Dethiobiotin. 8-Amino-7-(carboxyamino)nonanoate + ATP <=> Dethiobiotin + ADP + Orthophosphate (R12934, EC 6.3.3.3). Catalysed by dethiobiotin synthetase: bioD.
  Chorismate => 4-Amino-4-deoxychorismate. Chorismate + L-Glutamine <=> 4-Amino-4-deoxychorismate + L-Glutamate (R01716, EC 2.6.1.85). Catalysed by para-aminobenzoate synthetase component II: CIT37_02525; para-aminobenzoate synthetase component I: pabB (CIT37_02520).
  Phylloquinone => Phylloquinol. Phylloquinone + NADH + H+ <=> Phylloquinol + NAD+ (R03816, EC 1.6.5.2). Catalysed by NAD(P)H dehydrogenase (quinone): wrbA (CIT37_17370), CIT37_28575.
  Heme => Heme O. Heme + H2O + trans,trans-Farnesyl diphosphate <=> Heme O + Diphosphate (R07411, EC 2.5.1.141). Catalysed by heme o synthase: CIT37_15960.
  Heme O => Heme A. Heme O + H2O + 2 Acceptor <=> Heme A + 2 Reduced acceptor (R07412, EC 1.17.99.9). Catalysed by heme a synthase: CIT37_29305.
  GTP => 7,8-Dihydroneopterin 3'-triphosphate. GTP + H2O <=> 7,8-Dihydroneopterin 3'-triphosphate + Formate (R00424, EC 3.5.4.16). Catalysed by GTP cyclohydrolase IA: folE.
  7,8-Dihydroneopterin 3'-triphosphate => 6-Pyruvoyltetrahydropterin. 7,8-Dihydroneopterin 3'-triphosphate <=> 6-Pyruvoyltetrahydropterin + Triphosphate (R04286, EC 4.2.3.12). Catalysed by 6-pyruvoyltetrahydropterin/6-carboxytetrahydropterin synthase: queD (CIT37_08280).
  4-Methyl-5-(2-phosphooxyethyl)thiazole + 4-Amino-5-hydroxymethyl-2-methylpyrimidine diphosphate => Thiamin monophosphate. 4-Amino-5-hydroxymethyl-2-methylpyrimidine diphosphate + 4-Methyl-5-(2-phosphooxyethyl)thiazole <=> Diphosphate + Thiamin monophosphate (R03223, EC 2.5.1.3). Catalysed by thiamine-phosphate pyrophosphorylase: CIT37_05880, CIT37_21320.
  Menaquinone => Menaquinol. Menaquinone + H+ + NADH <=> Menaquinol + NAD+ (R02964, EC 1.6.5.2). Catalysed by NAD(P)H dehydrogenase (quinone): wrbA, CIT37_28575.
  NAD+ => NADP+. ATP + NAD+ <=> ADP + NADP+ (R00104, EC 2.7.1.23). Catalysed by NAD+ kinase: CIT37_26785.
  6-Hydroxymethyl-7,8-dihydropterin diphosphate => N-[(7,8-Dihydropterin-6-yl)methyl]-4-(beta-D-ribofuranosyl)aniline 5'-phosphate. 6-Hydroxymethyl-7,8-dihydropterin diphosphate + 4-(beta-D-Ribofuranosyl)aniline 5'-phosphate <=> N-[(7,8-Dihydropterin-6-yl)methyl]-4-(beta-D-ribofuranosyl)aniline 5'-phosphate + Diphosphate (R10339, EC 2.5.1.105). Catalysed by 7,8-dihydropterin-6-yl-methyl-4-(beta-D-ribofuranosyl)aminobenzene 5'-phosphate synthase: CIT37_18080.
  Dihydrofolate <=> Folate. Dihydrofolate + NAD+ <=> Folate + NADH + H+ (R02235, EC 1.5.1.3). Catalysed by dihydrofolate reductase: CIT37_22040.
  Folate => Tetrahydrofolate. Tetrahydrofolate + 2 NAD+ <=> Folate + 2 NADH + 2 H+ (R00937, EC 1.5.1.3). Catalysed by dihydrofolate reductase: CIT37_22040.
  Tetrahydrofolate <=> THF-L-glutamate. ATP + Tetrahydrofolate + L-Glutamate <=> ADP + Orthophosphate + THF-L-glutamate (R00942, EC 6.3.2.17). Catalysed by dihydrofolate synthase / folylpolyglutamate synthase: CIT37_10520.
  Folate => Tetrahydrofolate. Tetrahydrofolate + 2 NADP+ <=> Folate + 2 NADPH + 2 H+ (R00940, EC 1.5.1.3). Catalysed by dihydrofolate reductase: CIT37_22040.
  Dihydrofolate <=> Folate. Dihydrofolate + NADP+ <=> Folate + NADPH + H+ (R02236, EC 1.5.1.3). Catalysed by dihydrofolate reductase: CIT37_22040.
  UDP-glucuronate <=> UDP-D-galacturonate (R01385, EC 5.1.3.6). Catalysed by UDP-glucuronate 4-epimerase: CIT37_24690.
  Thiamine => 5-(2-Hydroxyethyl)-4-methylthiazole + 4-Amino-5-hydroxymethyl-2-methylpyrimidine. Thiamine + H2O <=> 4-Amino-5-hydroxymethyl-2-methylpyrimidine + 5-(2-Hydroxyethyl)-4-methylthiazole + H+ (R02133, EC 3.5.99.2). Catalysed by thiaminase (transcriptional activator TenA): tenA (CIT37_18265).
  4-Amino-5-hydroxymethyl-2-methylpyrimidine => 4-Amino-2-methyl-5-(phosphooxymethyl)pyrimidine. ATP + 4-Amino-5-hydroxymethyl-2-methylpyrimidine <=> ADP + 4-Amino-2-methyl-5-(phosphooxymethyl)pyrimidine (R03471, EC 2.7.1.49). Catalysed by hydroxymethylpyrimidine/phosphomethylpyrimidine kinase: thiD.
  Enzyme N6-(dihydrolipoyl)lysine <=> Enzyme N6-(lipoyl)lysine. Enzyme N6-(dihydrolipoyl)lysine + NAD+ <=> Enzyme N6-(lipoyl)lysine + NADH + H+ (R07618, EC 1.8.1.4). Catalysed by dihydrolipoyl dehydrogenase: lpdA (CIT37_06825), lpdA (CIT37_12205), lpdA (CIT37_30280), lpdA (CIT37_35895).
  Pyridoxal <=> Pyridoxal phosphate. ATP + Pyridoxal <=> ADP + Pyridoxal phosphate (R00174, EC 2.7.1.35). Catalysed by pyridoxine kinase: pdxY (CIT37_32850).
  L-Methionine => S-Adenosyl-L-methionine. Orthophosphate + Diphosphate + S-Adenosyl-L-methionine <=> ATP + L-Methionine + H2O (R00177, EC 2.5.1.6). Catalysed by S-adenosylmethionine synthetase: metK (CIT37_24570).
  Nicotinamide => Nicotinate. Nicotinamide + H2O <=> Nicotinate + Ammonia (R01268, EC 3.5.1.19). Catalysed by nicotinamidase/pyrazinamidase: pncA (CIT37_11000), pncA (CIT37_31145).
  Nicotinate => Nicotinate D-ribonucleotide. Nicotinate D-ribonucleotide + Diphosphate + ADP + Orthophosphate <=> Nicotinate + 5-Phospho-alpha-D-ribose 1-diphosphate + ATP + H2O + H+ (R01724, EC 6.3.4.21). Catalysed by nicotinate phosphoribosyltransferase: pncB (CIT37_01390).
  Cob(I)alamin => Cobamide coenzyme. ATP + Cob(I)alamin <=> Triphosphate + Cobamide coenzyme (R01492, EC 2.5.1.17). Catalysed by cob(I)alamin adenosyltransferase: CIT37_16465; cob(I)alamin adenosyltransferase: cobO.
  Pyridoxine <=> Pyridoxine phosphate. ATP + Pyridoxine <=> ADP + Pyridoxine phosphate (R01909, EC 2.7.1.35). Catalysed by pyridoxine kinase: pdxY.
  3-(4-Hydroxyphenyl)pyruvate => Homogentisate. 3-(4-Hydroxyphenyl)pyruvate + Oxygen <=> Homogentisate + CO2 (R02521, EC 1.13.11.27). Catalysed by 4-hydroxyphenylpyruvate dioxygenase: hppD (CIT37_12760).
  L-Cysteine => [Enzyme]-S-sulfanylcysteine. [Enzyme]-cysteine + L-Cysteine <=> [Enzyme]-S-sulfanylcysteine + L-Alanine (R07460, EC 2.8.1.7). Catalysed by cysteine desulfurase: nifS (CIT37_04800), CIT37_32495.
  Reduced FMN => Dimethylbenzimidazole. Reduced FMN + Oxygen <=> Dimethylbenzimidazole + D-Erythrose 4-phosphate + H2O (R09083, EC 1.13.11.79). Catalysed by 5,6-dimethylbenzimidazole synthase: bluB (CIT37_37290).
  7,8-Dihydrobiopterin => Tetrahydrobiopterin. Tetrahydrobiopterin + NADP+ <=> 7,8-Dihydrobiopterin + NADPH + H+ (R11765, EC 1.5.1.3). Catalysed by dihydrofolate reductase: CIT37_22040.
  THF-polyglutamate <=> THF-polyglutamate. ATP + THF-polyglutamate(n) + L-Glutamate <=> ADP + Orthophosphate + THF-polyglutamate(n+1) (R04241, EC 6.3.2.17). Catalysed by dihydrofolate synthase / folylpolyglutamate synthase: CIT37_10520.

Other genes on the map
  CIT37_22715: SCP2 sterol-binding domain-containing protein [K24843]

Modules complete in this genome
  Tetrahydrofolate biosynthesis, GTP => THF (M00126)
  Adenine ribonucleotide biosynthesis, IMP => ADP,ATP (M00049)
  Pyrimidine ribonucleotide biosynthesis, UMP => UDP/UTP,CDP/CTP (M00052)
  NAD biosynthesis, aspartate => quinolinate => NAD (M00115)
  Glutathione biosynthesis, glutamate => glutathione (M00118)
  Pantothenate biosynthesis, valine/L-aspartate => pantothenate (M00119)
  Coenzyme A biosynthesis, pantothenate => CoA (M00120)
  Cobalamin biosynthesis, cobyrinate a,c-diamide => cobalamin (M00122)
  Biotin biosynthesis, pimeloyl-ACP/CoA => biotin (M00123)
  Lipoic acid biosynthesis, plants and bacteria, octanoyl-ACP => dihydrolipoyl-E2/H (M00881)
  Molybdenum cofactor biosynthesis, GTP => molybdenum cofactor (M00880)
  Cobalamin biosynthesis, aerobic, uroporphyrinogen III => precorrin 2 => cobyrinate a,c-diamide (M00925)
